Thiamine metabolism in Lactiplantibacillus plantarum
Subsystem of Lactobacillus plantarum strain P73 (Tjmoutinho/Lactobacillus), a genome-scale metabolic model of Lactiplantibacillus plantarum. It holds 8 reactions and 7 genes.
The model file names no subsystems; reactions are grouped by the subsystem or pathway that their identifiers have in BiGG, VMH, KEGG or MetaCyc, so a group may be only a fragment of its pathway.

reaction | equation | compartment | EC | gene rule | PMID
ATP:thiamine diphosphotransferase | ATP + Thiamin <-> AMP + TPP + H+ | cytosol | 2.7.6.2 | 1590_._334_._peg_._628 | -
ATP:thiamin-phosphate phosphotransferase | ATP + H+ + Thiamine phosphate <-> ADP + TPP | cytosol | 2.7.4.16 | 1590_._334_._peg_._725 | -
Thiamin hydrolase | H2O + Thiamin -> H+ + Toxopyrimidine + 4-Methyl-5--2-hydroxyethyl-thiazole | cytosol | 3.5.99.2 | 1590_._334_._peg_._1764 | -
ATP:4-amino-5-hydroxymethyl-2-methylpyrimidine 5-phosphotransferase | ATP + Toxopyrimidine <-> ADP + H+ + 4-Amino-5-phosphomethyl-2-methylpyrimidine | cytosol | 2.7.1.49 | 1590_._334_._peg_._390 | -
ATP:4-amino-2-methyl-5-phosphomethylpyrimidine phosphotransferase | ATP + H+ + 4-Amino-5-phosphomethyl-2-methylpyrimidine <-> ADP + 4-Amino-2-methyl-5-diphosphomethylpyrimidine | cytosol | 2.7.4.7 | 1590_._334_._peg_._390 | -
2-methyl-4-amino-5-hydroxymethylpyrimidine-diphosphate:4-methyl-5-(2-phosphoethyl)-thiazole 2-methyl-4-aminopyridine-5-methenyltransferase | 4-Methyl-5--2-phosphoethyl-thiazole + 4-Amino-2-methyl-5-diphosphomethylpyrimidine <-> PPi + Thiamine phosphate | cytosol | 2.5.1.3 | 1590_._334_._peg_._391 | -
ATP:4-methyl-5-(2-hydroxyethyl)-thiazole 2-phosphotransferase | ATP + 4-Methyl-5--2-hydroxyethyl-thiazole <-> ADP + H+ + 4-Methyl-5--2-phosphoethyl-thiazole | cytosol | 2.7.1.50 | 1590_._334_._peg_._389 | -
1-Deoxy-D-xylulose-5-phosphate pyruvate-lyase (carboxylating) | Pyruvate + H+ + Glyceraldehyde3-phosphate -> CO2 + 1-deoxy-D-xylulose5-phosphate | cytosol | 2.2.1.7 | 1590_._334_._peg_._1999 | -

Genes: 1590_._334_._peg_._391, 1590_._334_._peg_._390, 1590_._334_._peg_._628, 1590_._334_._peg_._1764, 1590_._334_._peg_._1999, 1590_._334_._peg_._389, 1590_._334_._peg_._725